Path2Models BMID000000141919: Phosphonate and phosphinate metabolism
Organism: Ralstonia pickettii (strain 12J)
4 reactions and 8 genes.
The model assigns no subsystems; reactions are grouped by the KEGG pathway of their KEGG reaction, so a group may be only a fragment of its pathway. Arrows are two-way because the pipeline did not curate directions.

- H2O + phosphonoacetaldehyde ⇌ H(+) + acetaldehyde + phosphate in the intracellular. 2-Phosphonoacetaldehyde phosphonohydrolase (EC 3.11.1.1), encoded by Rpic_4474 or MetaCyc_GH94_4532_MONOMER.
- H(+) + CoA + N-acetyl demethylphosphinothricin ⇌ acetyl-CoA(4-) + demethyl-phosphinothricin in the intracellular. acetyl-CoA:demethylphosphinothricin N-acetyltransferase (EC 2.3.1.-), encoded by Rpic_3492 or Rpic_4724 or Rpic_4837.
- (2-aminoethyl)phosphonic acid zwitterion ⇌ 1-hydroxy-2-aminoethylphosphonic acid in the intracellular. R04249 (EC 1.1.99.-), encoded by Rpic_3540 or Rpic_3637.
- 2 H(+) + diphosphate(3-) + alpha-D-ribose 1-methylphosphonate 5-phosphate ⇌ alpha-D-ribose 1-methylphosphonate 5-triphosphate + H2O in the intracellular. RXN0-6733.c (EC 3.6.1.63), encoded by Rpic_0507.